Purine metabolism in an organism or community that the file does not name
Subsystem of BbigeminaBOND (maureencarey/paradigm), a genome-scale metabolic model of an organism or community that the file does not name. It holds 10 reactions and 7 genes.
The model file names no subsystems; reactions are grouped by the subsystem or pathway that their identifiers have in BiGG, VMH, KEGG or MetaCyc, so a group may be only a fragment of its pathway.

1. Nucleoside diphosphate kinase  ATPIDP, EC 2.7.4.6
   ATP + IDP => ADP + ITP  (cytoplasm)
   Genes: BBBOND_0309300-t26_1-p1
   Rhea 30349, 30350; KEGG R00722; MetaNetX MNXR101941

2. Adenine phosphoribosyltransferase, EC 2.4.2.7
   5-Amino-1-(5-Phospho-D-ribosyl)imidazole-4-carboxamide + Diphosphate => C04051 + 5-Phospho-alpha-D-ribose 1-diphosphate  (cytoplasm)
   Genes: BBBOND_0200180-t26_1-p1
   Rhea 31137, 31138; KEGG R04378; MetaNetX MNXR95483

3. GMP:diphosphate 5-phospho-alpha-D-ribosyltransferase, EC 2.4.2.22, 2.4.2.7, 2.4.2.8
   Guanine + H+ + 5-Phospho-alpha-D-ribose 1-diphosphate => GMP + Diphosphate  (cytoplasm)
   Genes: BBBOND_0404010-t26_1-p1
   Rhea 25427, 25424; KEGG R01229; MetaNetX MNXR100409

4. GMP-5'-nucleotidase, EC 3.1.3.5
   GMP + H2O => Guanosine + H+ + Phosphate  (cytoplasm)
   Genes: BBBOND_0400360-t26_1-p1
   Rhea 27716, 27715; KEGG R01227; MetaNetX MNXR100381

5. DGTP:pyruvate 2-O-phosphotransferase, cytosol, EC 2.7.1.40
   DGDP + H+ + Phosphoenolpyruvate => DGTP + Pyruvate  (cytoplasm)
   Genes: BBBOND_0307100-t26_1-p1
   Rhea 30792, 30794; KEGG R01858; MetaNetX MNXR95613

6. Guanylate cyclase, EC 4.6.1.2, 4.6.1.1
   GTP => 3',5'-Cyclic GMP + H+ + Diphosphate  (cytoplasm)
   Genes: BBBOND_0301140-t26_1-p1
   Rhea 13665, 13668; KEGG R00434; MetaNetX MNXR100463

7. Guanosine 3',5'-cyclic phosphate 5'-nucleotidohydrolase, EC 3.1.4.35, 3.1.4.17
   3',5'-Cyclic GMP + H2O => GMP  (cytoplasm)
   Genes: BBBOND_0107670-t26_1-p1
   Rhea 16960, 16959; KEGG R01234; MetaNetX MNXR100078

8. DATP:pyruvate O2-phosphotransferase Purine metabolism EC:2.7.1.40
   DADP + H+ + Phosphoenolpyruvate => DATP + Pyruvate  (cytoplasm)
   Rhea 30728, 30729; KEGG R01138; MetaNetX MNXR97145

9. ATP:GDP phosphotransferase, mitochondria, EC 2.7.4.6
   ATP + GDP + H+ => ADP + GTP  (cytoplasm)
   Genes: BBBOND_0309300-t26_1-p1
   Rhea 27689, 27687; KEGG R00330; MetaNetX MNXR96119

10. ATP:dGDP phosphotransferase, mitochondria, EC 2.7.4.6
   ATP + DGDP + H+ => ADP + DGTP  (cytoplasm)
   Genes: BBBOND_0309300-t26_1-p1
   Rhea 27692, 27691; KEGG R01857; MetaNetX MNXR96118

Genes: BBBOND_0404010-t26_1-p1, BBBOND_0107670-t26_1-p1, BBBOND_0400360-t26_1-p1, BBBOND_0309300-t26_1-p1, BBBOND_0200180-t26_1-p1, BBBOND_0307100-t26_1-p1, BBBOND_0301140-t26_1-p1